Mycobacterium_tuberculosis_SEED_model (slillington/Mtb_inhibition): Reactions with no subsystem (part 1 of 3)
Organism: Mycobacterium tuberculosis
354 reactions and 286 genes.

1. FACOAL160(ISO) (rxn05250_c0), EC 6.2.1.3
   ATP + CoA + fa6 -> PPi + AMP + fa6coa  (cytosol_0)
   Genes: WP_003405625.1 or BKU49_RS05585

2. isohexadecanoyl-1-acylglycerol-3-phosphate O-acyltransferase (rxn10219_c0), EC 2.3.1.51
   fa6coa + 1-isohexadecanoyl-sn-glycerol 3-phosphate -> CoA + H+ + 1,2-diisohexadecanoyl-sn-glycerol 3-phosphate  (cytosol_0)
   Genes: WP_003420820.1 or BKU49_RS15850 or WP_003420824.1 or WP_003420827.1 or BKU49_RS20010 or BKU49_RS20015 or WP_003415914.1 or BKU49_RS20005

3. isohexadecanoyl-phosphatidate cytidylyltransferase (rxn10225_c0), EC 2.7.7.41
   CTP + 1,2-diisohexadecanoyl-sn-glycerol 3-phosphate <-> PPi + H+ + CDP-1,2-diisohexadecanoylglycerol  (cytosol_0)
   Genes: WP_003414661.1 or BKU49_RS15085

4. isohexadecanoyl-CDPdiacylglycerol-serine O-phosphatidyltransferase (rxn10231_c0), EC 2.7.8.8
   L-Serine + CDP-1,2-diisohexadecanoylglycerol -> CMP + 2 H+ + Diisohexadecanoylphosphatidylserine  (cytosol_0)
   Genes: BKU49_RS02235 or WP_003906370.1

5. isohexadecanoyl-CDPdiacylglycerol:sn-glycerol-3-phosphate 3-phosphatidyltransferase (rxn10264_c0), EC 2.7.8.5
   Glycerol-3-phosphate + CDP-1,2-diisohexadecanoylglycerol <-> CMP + Diisohexadecanoylphosphatidylglycerophosphate  (cytosol_0)
   Genes: BKU49_RS14385 or WP_003409227.1 or BKU49_RS09485 or WP_003414035.1

6. isohexadecanoyl-Diacylglycerol kinase (rxn10258_c0), EC 2.7.1.107
   ATP + 1,2-Diisohexadecanoyl-sn-glycerol <-> ADP + 1,2-diisohexadecanoyl-sn-glycerol 3-phosphate  (cytosol_0)
   Genes: WP_003411603.1 or BKU49_RS16900 or BKU49_RS11755 or WP_003416883.1

7. isohexadecanoyl-glycerol-3-phosphate O-acyltransferase (rxn10210_c0), EC 2.3.1.15
   Glycerol-3-phosphate + fa6coa -> CoA + 1-isohexadecanoyl-sn-glycerol 3-phosphate  (cytosol_0)
   Genes: BKU49_RS12995 or WP_009938390.1 or BKU49_RS08180 or WP_003901413.1

8. acetyl-[acyl-carrier-protein]: malonateS-[acyl-carrier-protein]transferase (rxn14087_c0), EC 2.3.1.187
   H+ + Malonate + Acetyl-ACP <-> Acetate + Malonyl-acyl-carrierprotein-  (cytosol_0)
   Genes: BKU49_RS16165 or WP_003416074.1

9. 10-methyl-dodecanoyl-ACP:malonyl-[acyl-carrier-protein] C-acyltransferase (decarboxylating) (rxn05375_c0), EC 2.3.1.0
   10-methyl-dodecanoyl-ACP + Malonyl-acyl-carrierprotein- -> 12-methyl-3-oxo-tetra-decanoyl-ACP + CO2 + ACP  (cytosol_0)
   Genes: unknown gene

10. glycerol-3-phosphate acyltransferase (C18:0) (rxn08551_c0), EC 2.3.1.15
   H+ + Glycerol-3-phosphate + Octadecanoyl-ACP <-> ACP + 1-octadecanoyl-sn-glycerol 3-phosphate  (cytosol_0)
   Genes: BKU49_RS12995 or WP_003901413.1 or BKU49_RS08180 or WP_009938390.1

11. glycerol-3-phosphate acyltransferase (C12:0) (rxn08546_c0), EC 2.3.1.15
   Glycerol-3-phosphate + Dodecanoyl-ACP <-> ACP + 1-dodecanoyl-sn-glycerol 3-phosphate  (cytosol_0)
   Genes: BKU49_RS08180 or WP_003901413.1 or WP_009938390.1 or BKU49_RS12995

12. glycerol-3-phosphate acyltransferase (C14:0) (rxn08547_c0), EC 2.3.1.15
   Glycerol-3-phosphate + Myristoyl-ACP <-> ACP + 1-tetradecanoyl-sn-glycerol 3-phosphate  (cytosol_0)
   Genes: BKU49_RS12995 or WP_009938390.1 or WP_003901413.1 or BKU49_RS08180

13. 2-methylbutanoyl-CoA:[acyl-carrier-protein] transferase (rxn05358_c0), EC 2.3.1.0
   2-Methylbutyryl-CoA + ACP -> H+ + 2-methylbutyryl-ACP + CoA  (cytosol_0)
   Genes: unknown gene

14. 4-methyl-3-oxo-hexanoyl-ACP:malonyl-[acyl-carrier-protein] C-acyltransferase (decarboxylating) (rxn05359_c0), EC 2.3.1.0
   2-methylbutyryl-ACP + Malonyl-acyl-carrierprotein- -> ACP + 4-methyl-3-oxo-hexanoyl-ACP + CO2  (cytosol_0)
   Genes: unknown gene

15. Fatty acid biosynthesis n C18 0 (rxn10954_c0)
   8 H2O + 7 CO2 + 7 ACP + Octadecanoyl-ACP + 16 NADP -> 16 NADPH + 15 H+ + 7 Malonyl-acyl-carrierprotein- + Acetoacetyl-ACP  (cytosol_0)
   Genes: unknown gene

16. 3-hydroxy-myristoyl-ACP synthesis (rxn10100_c0)
   NADPH + Dodecanoyl-ACP + Malonyl-acyl-carrierprotein- -> ACP + HMA + NADP + CO2  (cytosol_0)
   Genes: unknown gene

17. 3-methylbutanoyl-CoA:[acyl-carrier-protein] transferase (rxn05383_c0), EC 2.3.1.0
   ACP + Isovaleryl-CoA -> CoA + isovaleryl-ACP + H+  (cytosol_0)
   Genes: unknown gene

18. 3-methylbutanoyl-ACP:malonyl-[acyl-carrier-protein] C-acyltransferase (decarboxylating) (rxn05384_c0), EC 2.3.1.0
   Malonyl-acyl-carrierprotein- + isovaleryl-ACP -> 5-methyl-3-oxo-hexanoyl-ACP + CO2 + ACP  (cytosol_0)
   Genes: unknown gene

19. GramNegativeBiomass auto biomass (bio1)
   0.00309647 Menaquinone 8 + 0.00309647 10-Formyltetrahydrofolate + 0.0792636 L-Histidine + 0.00309647 Fe2+ + 0.127801 L-Methionine + 0.352233 L-Valine + 0.010648 Isoheptadecanoylcardiolipin (B. subtilis) + 0.0250106 core oligosaccharide lipid A + 0.010648 Diisoheptadecanoylphosphatidylglycerol + 0.0210186 dGTP + 0.00309647 Spermidine + 0.211073 L-Threonine + 0.0110176 dATP + 0.00309647 NADP + 0.00309647 Cu2+ + 0.010648 phosphatidylethanolamine dioctadecanoyl + 0.00309647 NAD + 0.00309647 CoA + 0.00309647 FAD + 0.0761465 L-Cysteine + 0.010648 Dianteisoheptadecanoylphosphatidylglycerol + 35.5403 H2O + 0.50987 Glycine + 0.00309647 5-Methyltetrahydrofolate + 40.1102 ATP + 0.219088 L-Glutamate + 0.00309647 2-Demethylmenaquinone 8 + 0.00309647 K+ + 0.200831 L-Asparagine + DNA replication + 0.00309647 Calomide + 0.0841036 CTP + 0.375389 L-Leucine + 0.00309647 S-Adenosyl-L-methionine + 0.00309647 Sulfate + 0.0110176 TTP + 0.00309647 Ca2+ + 0.184355 L-Proline + 0.00309647 Riboflavin + 0.00309647 Co2+ + 0.241799 L-Isoleucine + 0.200831 L-Aspartate + 0.00309647 Cl- + 0.00309647 TPP + 0.00309647 ACP + 0.246697 L-Arginine + RNA transcription + 0.00309647 Siroheme + 0.010648 Stearoylcardiolipin (B. subtilis) + 0.427934 L-Alanine + 0.00309647 Zn2+ + 0.00309647 Mg + 0.219088 L-Glutamine + 0.00309647 fe3 + 0.00309647 Mn2+ + 0.00309647 Ubiquinone-8 + 0.120677 L-Tyrosine + 0.010648 Phosphatidylglycerol dioctadecanoyl + 0.0250106 Bactoprenyl diphosphate + 0.154519 L-Phenylalanine + 0.285438 L-Lysine + 0.00309647 Pyridoxal phosphate + 0.0210186 dCTP + 0.00309647 GSH + 0.00309647 Putrescine + 0.179456 L-Serine + Protein biosynthesis + 0.0908319 UTP + 0.0250106 Peptidoglycan polymer (n subunits) + 0.00309647 Tetrahydrofolate + 0.00309647 Heme + 0.135407 GTP + 0.010648 Diisoheptadecanoylphosphatidylethanolamine + 0.010648 Anteisoheptadecanoylcardiolipin (B. subtilis) + 0.0472019 L-Tryptophan + 0.010648 Dianteisoheptadecanoylphosphatidylethanolamine -> 40 H+ + 40 ADP + 0.48459 PPi + 0.00309647 apo-ACP + 0.00309647 Dimethylbenzimidazole + Biomass + 0.0250106 Peptidoglycan polymer (n-1 subunits) + 39.9969 Phosphate + 0.00309647 Cobinamide  (cytosol_0)

20. Peptidoglycan subunit synthesis (rxn10199_c0)
   Undecaprenyl-diphospho-N-acetylmuramoyl--N-acetylglucosamine-L-ala-D-glu-meso-2-6-diaminopimeloyl-D-ala-D-ala + Peptidoglycan polymer (n-1 subunits) -> Bactoprenyl diphosphate + Peptidoglycan polymer (n subunits)  (cytosol_0)
   Genes: unknown gene

21. 5-methyl-3-oxo-hexanoyl-ACP:NADP+ oxidoreductase (rxn05385_c0), EC 1.1.1.0
   H+ + 5-methyl-3-oxo-hexanoyl-ACP + NADPH -> NADP + 5-methyl-3-hydroxy-hexanoyl-ACP  (cytosol_0)
   Genes: unknown gene

22. 5-methyl-3-hydroxy-hexanoyl-ACP hydro-lyase (rxn05386_c0), EC 4.2.1.0
   5-methyl-3-hydroxy-hexanoyl-ACP -> 5-methyl-trans-hex-2-enoyl-ACP + H2O  (cytosol_0)
   Genes: unknown gene

23. 5-methyl-trans-hex-2-enoyl-ACP:NADP+ oxidoreductase (A-specific) (rxn05387_c0), EC 1.3.1.0
   5-methyl-trans-hex-2-enoyl-ACP + NADPH + H+ -> 5-methyl-hexanoyl-ACP + NADP  (cytosol_0)
   Genes: unknown gene

24. 5-methyl-hexanoyl-ACP:malonyl-[acyl-carrier-protein] C-acyltransferase (decarboxylating) (rxn05388_c0), EC 2.3.1.0
   Malonyl-acyl-carrierprotein- + 5-methyl-hexanoyl-ACP -> 7-methyl-3-oxo-octanoyl-ACP + CO2 + ACP  (cytosol_0)
   Genes: unknown gene

25. 7-methyl-3-oxo-octanoyl-ACP:NADP+ oxidoreductase (rxn05389_c0), EC 1.1.1.0
   7-methyl-3-oxo-octanoyl-ACP + H+ + NADPH -> NADP + 7-methyl-3-hydroxy-octanoyl-ACP  (cytosol_0)
   Genes: unknown gene

26. 7-methyl-3-hydroxy-octanoyl-ACP hydro-lyase (rxn05390_c0), EC 4.2.1.0
   7-methyl-3-hydroxy-octanoyl-ACP -> 7-methyl-trans-oct-2-enoyl-ACP + H2O  (cytosol_0)
   Genes: unknown gene

27. 7-methyl-trans-oct-2-enoyl-ACP:NADP+ oxidoreductase (A-specific) (rxn05391_c0), EC 1.3.1.0
   H+ + NADPH + 7-methyl-trans-oct-2-enoyl-ACP -> NADP + 7-methyl-octanoyl-ACP  (cytosol_0)
   Genes: unknown gene

28. 7-methyl-octanoyl-ACP:malonyl-[acyl-carrier-protein] C-acyltransferase (decarboxylating) (rxn05392_c0), EC 2.3.1.0
   7-methyl-octanoyl-ACP + Malonyl-acyl-carrierprotein- -> ACP + CO2 + 9-methyl-3-oxo-decanoyl-ACP  (cytosol_0)
   Genes: unknown gene

29. 9-methyl-3-oxo-decanoyl-ACP:NADP+ oxidoreductase (rxn05393_c0), EC 1.1.1.0
   H+ + NADPH + 9-methyl-3-oxo-decanoyl-ACP -> NADP + 9-methyl-3-hydroxy-decanoyl-ACP  (cytosol_0)
   Genes: unknown gene

30. 9-methyl-3-hydroxy-decanoyl-ACP hydro-lyase (rxn05394_c0), EC 4.2.1.0
   9-methyl-3-hydroxy-decanoyl-ACP -> H2O + 9-methyl-trans-dec-2-enoyl-ACP  (cytosol_0)
   Genes: unknown gene

31. 9-methyl-trans-dec-2-enoyl-ACP:NAD+ oxidoreductase (A-specific) (rxn05441_c0), EC 1.3.1.0
   H+ + 9-methyl-trans-dec-2-enoyl-ACP + NADH -> NAD + 9-methyl-decanoyl-ACP  (cytosol_0)
   Genes: unknown gene

32. 9-methyl-decanoyl-ACP:malonyl-[acyl-carrier-protein] C-acyltransferase (decarboxylating) (rxn05396_c0), EC 2.3.1.0
   Malonyl-acyl-carrierprotein- + 9-methyl-decanoyl-ACP -> CO2 + 11-methyl-3-oxo-dodecanoyl-ACP + ACP  (cytosol_0)
   Genes: unknown gene

33. 11-methyl-3-oxo-dodecanoyl-ACP:NADP+ oxidoreductase (rxn05397_c0), EC 1.1.1.0
   H+ + NADPH + 11-methyl-3-oxo-dodecanoyl-ACP -> 11-methyl-3-hydroxy-dodecanoyl-ACP + NADP  (cytosol_0)
   Genes: unknown gene

34. 11-methyl-3-hydroxy-dodecanoyl-ACP hydro-lyase (rxn05398_c0), EC 4.2.1.0
   11-methyl-3-hydroxy-dodecanoyl-ACP -> H2O + 11-methyl-trans-dodec-2-enoyl-ACP  (cytosol_0)
   Genes: unknown gene

35. 11-methyl-trans-dodec-2-enoyl-ACP:NAD+ oxidoreductase (A-specific) (rxn05442_c0), EC 1.3.1.0
   NADH + 11-methyl-trans-dodec-2-enoyl-ACP + H+ -> 11-methyl-dodecanoyl-ACP + NAD  (cytosol_0)
   Genes: unknown gene

36. 11-methyl-dodecanoyl-ACP:malonyl-[acyl-carrier-protein] C-acyltransferase (decarboxylating) (rxn05400_c0), EC 2.3.1.0
   11-methyl-dodecanoyl-ACP + Malonyl-acyl-carrierprotein- -> ACP + 13-methyl-3-oxo-tetra-decanoyl-ACP + CO2  (cytosol_0)
   Genes: unknown gene

37. 13-methyl-3-oxo-tetra-decanoyl-ACP:NADP+ oxidoreductase (rxn05401_c0), EC 1.1.1.0
   NADPH + H+ + 13-methyl-3-oxo-tetra-decanoyl-ACP -> 13-methyl-3-hydroxy-tetra-decanoyl-ACP + NADP  (cytosol_0)
   Genes: unknown gene

38. 13-methyl-3-hydroxy-tetra-decanoyl-ACP hydro-lyase (rxn05402_c0), EC 4.2.1.0
   13-methyl-3-hydroxy-tetra-decanoyl-ACP -> H2O + 13-methyl-trans-tetra-dec-2-enoyl-ACP  (cytosol_0)
   Genes: unknown gene

39. 13-methyl-trans-tetra-dec-2-enoyl-ACP:NADP+ oxidoreductase (A-specific) (rxn05403_c0), EC 1.3.1.0
   H+ + NADPH + 13-methyl-trans-tetra-dec-2-enoyl-ACP -> 13-methyl-tetra-decanoyl-ACP + NADP  (cytosol_0)
   Genes: unknown gene

40. 13-methyl-tetra-decanoyl-ACP:malonyl-[acyl-carrier-protein] C-acyltransferase (decarboxylating) (rxn05404_c0), EC 2.3.1.0
   13-methyl-tetra-decanoyl-ACP + Malonyl-acyl-carrierprotein- -> ACP + CO2 + 15-methyl-3-oxo-hexa-decanoyl-ACP  (cytosol_0)
   Genes: unknown gene

41. 15-methyl-3-oxo-hexa-decanoyl-ACP:NADP+ oxidoreductase (rxn05405_c0), EC 1.1.1.0
   H+ + NADPH + 15-methyl-3-oxo-hexa-decanoyl-ACP -> NADP + 15-methyl-3-hydroxy-hexa-decanoyl-ACP  (cytosol_0)
   Genes: unknown gene

42. 15-methyl-3-hydroxy-hexa-decanoyl-ACP hydro-lyase (rxn05406_c0), EC 4.2.1.0
   15-methyl-3-hydroxy-hexa-decanoyl-ACP -> H2O + 15-methyl-trans-hexa-dec-2-enoyl-ACP  (cytosol_0)
   Genes: unknown gene

43. 15-methyl-trans-hexa-dec-2-enoyl-ACP:NADP+ oxidoreductase (A-specific) (rxn05407_c0), EC 1.3.1.0
   15-methyl-trans-hexa-dec-2-enoyl-ACP + NADPH + H+ -> NADP + 15-methyl-hexa-decanoyl-ACP  (cytosol_0)
   Genes: unknown gene

44. 15-methyl-hexa-decanoyl-ACP:[acyl-carrier-protein] transferase (rxn05454_c0), EC 2.3.1.0
   15-methyl-hexa-decanoyl-ACP + 2 H+ + CoA -> ACP + fa11coa  (cytosol_0)
   Genes: unknown gene

45. isoheptadecanoyl-glycerol-3-phosphate O-acyltransferase (rxn10205_c0), EC 2.3.1.15
   Glycerol-3-phosphate + fa11coa -> CoA + 1-isoheptadecanoyl-sn-glycerol 3-phosphate  (cytosol_0)
   Genes: BKU49_RS12995 or WP_009938390.1 or WP_003901413.1 or BKU49_RS08180

46. isoheptadecanoyl-1-acylglycerol-3-phosphate O-acyltransferase (rxn10214_c0), EC 2.3.1.51
   fa11coa + 1-isoheptadecanoyl-sn-glycerol 3-phosphate -> CoA + H+ + 1,2-diisoheptadecanoyl-sn-glycerol 3-phosphate  (cytosol_0)
   Genes: BKU49_RS20015 or WP_003415914.1 or BKU49_RS20005 or BKU49_RS20010 or WP_003420827.1 or BKU49_RS15850 or WP_003420824.1 or WP_003420820.1

47. isoheptadecanoyl-Diacylglycerol kinase (rxn10253_c0), EC 2.7.1.107
   ATP + 1,2-Diisoheptadecanoyl-sn-glycerol <-> ADP + 1,2-diisoheptadecanoyl-sn-glycerol 3-phosphate  (cytosol_0)
   Genes: WP_003416883.1 or BKU49_RS11755 or BKU49_RS16900 or WP_003411603.1

48. isoheptadecanoyl-phosphatidate cytidylyltransferase (rxn10220_c0), EC 2.7.7.41
   CTP + 1,2-diisoheptadecanoyl-sn-glycerol 3-phosphate <-> PPi + H+ + CDP-1,2-diisoheptadecanoylglycerol  (cytosol_0)
   Genes: BKU49_RS15085 or WP_003414661.1

49. isoheptadecanoyl-CDPdiacylglycerol-serine O-phosphatidyltransferase (rxn10226_c0), EC 2.7.8.8
   L-Serine + CDP-1,2-diisoheptadecanoylglycerol -> CMP + 2 H+ + Diisoheptadecanoylphosphatidylserine  (cytosol_0)
   Genes: WP_003906370.1 or BKU49_RS02235

50. isoheptadecanoyl-phosphatidylserine decarboxylase (rxn10232_c0), EC 4.1.1.65
   Diisoheptadecanoylphosphatidylserine + 2 H+ -> CO2 + Diisoheptadecanoylphosphatidylethanolamine  (cytosol_0)
   Genes: unknown gene

51. isoheptadecanoyl-CDPdiacylglycerol:sn-glycerol-3-phosphate 3-phosphatidyltransferase (rxn10259_c0), EC 2.7.8.5
   Glycerol-3-phosphate + CDP-1,2-diisoheptadecanoylglycerol <-> CMP + Diisoheptadecanoylphosphatidylglycerophosphate  (cytosol_0)
   Genes: WP_003414035.1 or BKU49_RS09485 or WP_003409227.1 or BKU49_RS14385

52. isoheptadecanoyl-Phosphatidylglycerophosphate phosphohydrolase (rxn10265_c0), EC 3.1.3.27
   Diisoheptadecanoylphosphatidylglycerophosphate + H2O -> Diisoheptadecanoylphosphatidylglycerol + Phosphate + H+  (cytosol_0)
   Genes: unknown gene

53. isoheptadecanoyl-cardiolipin synthase (rxn10337_c0)
   2 Diisoheptadecanoylphosphatidylglycerol -> Isoheptadecanoylcardiolipin (B. subtilis) + Glycerol  (cytosol_0)
   Genes: unknown gene

54. 4-methyl-hexanoyl-ACP:malonyl-[acyl-carrier-protein] C-acyltransferase (decarboxylating) (rxn05363_c0), EC 2.3.1.0
   Malonyl-acyl-carrierprotein- + 4-methyl-hexanoyl-ACP -> CO2 + 6-methyl-3-oxo-octanoyl-ACP + ACP  (cytosol_0)
   Genes: unknown gene

55. 6-methyl-3-oxo-octanoyl-ACP:NADP+ oxidoreductase (rxn05364_c0), EC 1.1.1.0
   H+ + NADPH + 6-methyl-3-oxo-octanoyl-ACP -> NADP + 6-methyl-3-hydroxy-octanoyl-ACP  (cytosol_0)
   Genes: unknown gene

56. 6-methyl-3-hydroxy-octanoyl-ACP hydro-lyase (rxn05365_c0), EC 4.2.1.0
   6-methyl-3-hydroxy-octanoyl-ACP -> H2O + 6-methyl-trans-oct-2-enoyl-ACP  (cytosol_0)
   Genes: unknown gene

57. 6-methyl-trans-oct-2-enoyl-ACP:NAD+ oxidoreductase (A-specific) (rxn05434_c0), EC 1.3.1.0
   NADH + H+ + 6-methyl-trans-oct-2-enoyl-ACP -> NAD + 6-methyl-octanoyl-ACP  (cytosol_0)
   Genes: unknown gene

58. 6-methyl-octanoyl-ACP:malonyl-[acyl-carrier-protein] C-acyltransferase (decarboxylating) (rxn05367_c0), EC 2.3.1.0
   6-methyl-octanoyl-ACP + Malonyl-acyl-carrierprotein- -> 8-methyl-3-oxo-decanoyl-ACP + CO2 + ACP  (cytosol_0)
   Genes: unknown gene

59. 8-methyl-3-oxo-decanoyl-ACP:NADP+ oxidoreductase (rxn05368_c0), EC 1.1.1.0
   8-methyl-3-oxo-decanoyl-ACP + NADPH + H+ -> 8-methyl-3-hydroxy-decanoyl-ACP + NADP  (cytosol_0)
   Genes: unknown gene

60. 8-methyl-3-hydroxy-decanoyl-ACP hydro-lyase (rxn05369_c0), EC 4.2.1.0
   8-methyl-3-hydroxy-decanoyl-ACP -> H2O + 8-methyl-trans-dec-2-enoyl-ACP  (cytosol_0)
   Genes: unknown gene

61. 8-methyl-trans-dec-2-enoyl-ACP:NAD+ oxidoreductase (A-specific) (rxn05435_c0), EC 1.3.1.0
   H+ + NADH + 8-methyl-trans-dec-2-enoyl-ACP -> 8-methyl-decanoyl-ACP + NAD  (cytosol_0)
   Genes: unknown gene

62. 8-methyl-decanoyl-ACP:malonyl-[acyl-carrier-protein] C-acyltransferase (decarboxylating) (rxn05371_c0), EC 2.3.1.0
   Malonyl-acyl-carrierprotein- + 8-methyl-decanoyl-ACP -> ACP + CO2 + 10-methyl-3-oxo-dodecanoyl-ACP  (cytosol_0)
   Genes: unknown gene

63. 10-methyl-3-oxo-dodecanoyl-ACP:NADP+ oxidoreductase (rxn05372_c0), EC 1.1.1.0
   NADPH + H+ + 10-methyl-3-oxo-dodecanoyl-ACP -> 10-methyl-3-hydroxy-dodecanoyl-ACP + NADP  (cytosol_0)
   Genes: unknown gene

64. 10-methyl-3-hydroxy-dodecanoyl-ACP hydro-lyase (rxn05373_c0), EC 4.2.1.0
   10-methyl-3-hydroxy-dodecanoyl-ACP -> 10-methyl-trans-dodec-2-enoyl-ACP + H2O  (cytosol_0)
   Genes: unknown gene

65. 10-methyl-trans-dodec-2-enoyl-ACP:NAD+ oxidoreductase (A-specific) (rxn05436_c0), EC 1.3.1.0
   H+ + NADH + 10-methyl-trans-dodec-2-enoyl-ACP -> NAD + 10-methyl-dodecanoyl-ACP  (cytosol_0)
   Genes: unknown gene

66. 12-methyl-tetra-decanoyl-ACP:malonyl-[acyl-carrier-protein] C-acyltransferase (decarboxylating) (rxn05379_c0), EC 2.3.1.0
   Malonyl-acyl-carrierprotein- + 12-methyl-tetra-decanoyl-ACP -> CO2 + 14-methyl-3-oxo-hexa-decanoyl-ACP + ACP  (cytosol_0)
   Genes: unknown gene

67. 14-methyl-3-oxo-hexa-decanoyl-ACP:NADP+ oxidoreductase (rxn05380_c0), EC 1.1.1.0
   H+ + NADPH + 14-methyl-3-oxo-hexa-decanoyl-ACP -> NADP + 14-methyl-3-hydroxy-hexa-decanoyl-ACP  (cytosol_0)
   Genes: unknown gene

68. 14-methyl-3-hydroxy-hexa-decanoyl-ACP hydro-lyase (rxn05381_c0), EC 4.2.1.0
   14-methyl-3-hydroxy-hexa-decanoyl-ACP -> H2O + 14-methyl-trans-hexa-dec-2-enoyl-ACP  (cytosol_0)
   Genes: unknown gene

69. 14-methyl-trans-hexa-dec-2-enoyl-ACP:NADP+ oxidoreductase (A-specific) (rxn05382_c0), EC 1.3.1.0
   H+ + 14-methyl-trans-hexa-dec-2-enoyl-ACP + NADPH -> NADP + 14-methyl-hexa-decanoyl-ACP  (cytosol_0)
   Genes: unknown gene

70. 14-methyl-hexa-decanoyl-ACP:[acyl-carrier-protein] transferase (rxn05452_c0), EC 2.3.1.0
   CoA + 2 H+ + 14-methyl-hexa-decanoyl-ACP -> fa12coa + ACP  (cytosol_0)
   Genes: unknown gene

71. anteisoheptadecanoyl-1-acylglycerol-3-phosphate O-acyltransferase (rxn10215_c0), EC 2.3.1.51
   fa12coa + 1-anteisoheptadecanoyl-sn-glycerol 3-phosphate -> CoA + H+ + 1,2-dianteisoheptadecanoyl-sn-glycerol 3-phosphate  (cytosol_0)
   Genes: BKU49_RS20010 or WP_003420827.1 or WP_003415914.1 or BKU49_RS20005 or BKU49_RS20015 or WP_003420820.1 or BKU49_RS15850 or WP_003420824.1

72. anteisoheptadecanoyl-Diacylglycerol kinase (rxn10254_c0), EC 2.7.1.107
   ATP + 1,2-Dianteisoheptadecanoyl-sn-glycerol <-> ADP + 1,2-dianteisoheptadecanoyl-sn-glycerol 3-phosphate  (cytosol_0)
   Genes: WP_003411603.1 or WP_003416883.1 or BKU49_RS11755 or BKU49_RS16900

73. anteisoheptadecanoyl-phosphatidate cytidylyltransferase (rxn10221_c0), EC 2.7.7.41
   CTP + 1,2-dianteisoheptadecanoyl-sn-glycerol 3-phosphate <-> PPi + H+ + CDP-1,2-dianteisoheptadecanoylglycerol  (cytosol_0)
   Genes: BKU49_RS15085 or WP_003414661.1

74. anteisoheptadecanoyl-CDPdiacylglycerol-serine O-phosphatidyltransferase (rxn10227_c0), EC 2.7.8.8
   L-Serine + CDP-1,2-dianteisoheptadecanoylglycerol -> CMP + 2 H+ + Dianteisoheptadecanoylphosphatidylserine  (cytosol_0)
   Genes: BKU49_RS02235 or WP_003906370.1

75. anteisoheptadecanoyl-phosphatidylserine decarboxylase (rxn10233_c0), EC 4.1.1.65
   2 H+ + Dianteisoheptadecanoylphosphatidylserine -> CO2 + Dianteisoheptadecanoylphosphatidylethanolamine  (cytosol_0)
   Genes: unknown gene

76. anteisoheptadecanoyl-CDPdiacylglycerol:sn-glycerol-3-phosphate 3-phosphatidyltransferase (rxn10260_c0), EC 2.7.8.5
   Glycerol-3-phosphate + CDP-1,2-dianteisoheptadecanoylglycerol <-> CMP + Dianteisoheptadecanoylphosphatidylglycerophosphate  (cytosol_0)
   Genes: WP_003409227.1 or BKU49_RS14385 or WP_003414035.1 or BKU49_RS09485

77. anteisoheptadecanoyl-Phosphatidylglycerophosphate phosphohydrolase (rxn10266_c0), EC 3.1.3.27
   Dianteisoheptadecanoylphosphatidylglycerophosphate + H2O -> Dianteisoheptadecanoylphosphatidylglycerol + Phosphate + H+  (cytosol_0)
   Genes: unknown gene

78. anteisoheptadecanoyl-cardiolipin synthase (rxn10338_c0)
   2 Dianteisoheptadecanoylphosphatidylglycerol -> Anteisoheptadecanoylcardiolipin (B. subtilis) + Glycerol  (cytosol_0)
   Genes: unknown gene

79. anteisoheptadecanoyl-glycerol-3-phosphate O-acyltransferase (rxn10206_c0), EC 2.3.1.15
   Glycerol-3-phosphate + fa12coa -> CoA + 1-anteisoheptadecanoyl-sn-glycerol 3-phosphate  (cytosol_0)
   Genes: BKU49_RS12995 or WP_009938390.1 or WP_003901413.1 or BKU49_RS08180

80. 4-methyl-3-oxo-hexanoyl-ACP:NADP+ oxidoreductase (rxn05360_c0), EC 1.1.1.0
   4-methyl-3-oxo-hexanoyl-ACP + NADPH + H+ -> NADP + 4-methyl-3-hydroxy-hexanoyl-ACP  (cytosol_0)
   Genes: unknown gene

81. 4-methyl-3-hydroxy-hexanoyl-ACP hydro-lyase (rxn05361_c0), EC 4.2.1.0
   4-methyl-3-hydroxy-hexanoyl-ACP -> 4-methyl-trans-hex-2-enoyl-ACP + H2O  (cytosol_0)
   Genes: unknown gene

82. 4-methyl-trans-hex-2-enoyl-ACP:NADP+ oxidoreductase (A-specific) (rxn05362_c0), EC 1.3.1.0
   4-methyl-trans-hex-2-enoyl-ACP + NADPH + H+ -> NADP + 4-methyl-hexanoyl-ACP  (cytosol_0)
   Genes: unknown gene

83. 1-tetradecanoyl-sn-glycerol 3-phosphate O-acyltransferase (n-C14:0) (rxn08084_c0), EC 2.3.1.51
   H+ + Myristoyl-ACP + 1-tetradecanoyl-sn-glycerol 3-phosphate -> ACP + 1,2-ditetradecanoyl-sn-glycerol 3-phosphate  (cytosol_0)
   Genes: BKU49_RS20010 or WP_003420827.1 or WP_003415914.1 or BKU49_RS20005 or BKU49_RS20015 or WP_003420820.1 or WP_003420824.1 or BKU49_RS15850

84. CDP-diacylglycerol synthetase (n-C14:0) (rxn08307_c0), EC 2.7.7.41
   CTP + 1,2-ditetradecanoyl-sn-glycerol 3-phosphate <-> PPi + H+ + CDP-1,2-ditetradecanoylglycerol  (cytosol_0)
   Genes: WP_003414661.1 or BKU49_RS15085

85. Phosphatidylserine syntase (n-C14:0) (rxn09206_c0), EC 2.7.8.8
   L-Serine + CDP-1,2-ditetradecanoylglycerol -> CMP + 2 H+ + phosphatidylserine ditetradecanoyl  (cytosol_0)
   Genes: BKU49_RS02235 or WP_003906370.1

86. CDP-Diacylglycerol pyrophostatase (n-C14:0) (rxn08200_c0), EC 3.6.1.26
   H2O + CDP-1,2-ditetradecanoylglycerol -> CMP + H+ + 1,2-ditetradecanoyl-sn-glycerol 3-phosphate  (cytosol_0)
   Genes: BKU49_RS11955 or WP_003411717.1

87. diacylglycerol kinase (n-C14:0) (rxn08295_c0), EC 2.7.1.107
   ATP + 1,2-Diacyl-sn-glycerol ditetradecanoyl <-> ADP + 1,2-ditetradecanoyl-sn-glycerol 3-phosphate  (cytosol_0)
   Genes: BKU49_RS16900 or BKU49_RS11755 or WP_003416883.1 or WP_003411603.1

88. Phosphatidylglycerol synthase (n-C14:0) (rxn09109_c0), EC 2.7.8.5
   Glycerol-3-phosphate + CDP-1,2-ditetradecanoylglycerol <-> CMP + Phosphatidylglycerophosphate ditetradecanoyl  (cytosol_0)
   Genes: BKU49_RS09485 or WP_003414035.1 or BKU49_RS14385 or WP_003409227.1

89. myristoyl-1-acylglycerol-3-phosphate O-acyltransferase (rxn10212_c0), EC 2.3.1.51
   H+ + Myristoyl-CoA + 1-tetradecanoyl-sn-glycerol 3-phosphate -> CoA + 1,2-ditetradecanoyl-sn-glycerol 3-phosphate  (cytosol_0)
   Genes: WP_003420824.1 or BKU49_RS15850 or WP_003420820.1 or BKU49_RS20005 or WP_003415914.1 or BKU49_RS20015 or WP_003420827.1 or BKU49_RS20010

90. Lysophospholipase L1 (2-acylglycerophosphotidate, n-C14:0) (periplasm) (rxn08797_c0), EC 3.1.1.5
   H2O + 1-tetradecanoyl-sn-glycerol 3-phosphate <-> H+ + Glycerol-3-phosphate + Myristic acid  (cytosol_0)
   Genes: BKU49_RS00965 or WP_003401112.1

91. isopentadecanoyl-CDPdiacylglycerol:sn-glycerol-3-phosphate 3-phosphatidyltransferase (rxn10262_c0), EC 2.7.8.5
   Glycerol-3-phosphate + CDP-1,2-diisopentadecanoylglycerol <-> CMP + Diisopentadecanoylphosphatidylglycerophosphate  (cytosol_0)
   Genes: WP_003409227.1 or BKU49_RS14385 or WP_003414035.1 or BKU49_RS09485

92. anteisopentadecanoyl-glycerol-3-phosphate O-acyltransferase (rxn10209_c0), EC 2.3.1.15
   Glycerol-3-phosphate + fa4coa -> CoA + 1-anteisopentadecanoyl-sn-glycerol 3-phosphate  (cytosol_0)
   Genes: BKU49_RS12995 or WP_009938390.1 or WP_003901413.1 or BKU49_RS08180

93. anteisopentadecanoyl-1-acylglycerol-3-phosphate O-acyltransferase (rxn10218_c0), EC 2.3.1.51
   fa4coa + 1-anteisopentadecanoyl-sn-glycerol 3-phosphate -> CoA + H+ + 1,2-dianteisopentadecanoyl-sn-glycerol 3-phosphate  (cytosol_0)
   Genes: BKU49_RS20005 or WP_003415914.1 or BKU49_RS20015 or WP_003420827.1 or BKU49_RS20010 or WP_003420824.1 or BKU49_RS15850 or WP_003420820.1

94. anteisopentadecanoyl-phosphatidate cytidylyltransferase (rxn10224_c0), EC 2.7.7.41
   CTP + 1,2-dianteisopentadecanoyl-sn-glycerol 3-phosphate <-> PPi + H+ + CDP-1,2-dianteisopentadecanoylglycerol  (cytosol_0)
   Genes: WP_003414661.1 or BKU49_RS15085

95. anteisopentadecanoyl-CDPdiacylglycerol-serine O-phosphatidyltransferase (rxn10230_c0), EC 2.7.8.8
   L-Serine + CDP-1,2-dianteisopentadecanoylglycerol -> CMP + 2 H+ + Dianteisopentadecanoylphosphatidylserine  (cytosol_0)
   Genes: BKU49_RS02235 or WP_003906370.1

96. anteisopentadecanoyl-CDPdiacylglycerol:sn-glycerol-3-phosphate 3-phosphatidyltransferase (rxn10263_c0), EC 2.7.8.5
   Glycerol-3-phosphate + CDP-1,2-dianteisopentadecanoylglycerol <-> CMP + Dianteisopentadecanoylphosphatidylglycerophosphate  (cytosol_0)
   Genes: BKU49_RS09485 or WP_003414035.1 or BKU49_RS14385 or WP_003409227.1

97. anteisopentadecanoyl-Diacylglycerol kinase (rxn10257_c0), EC 2.7.1.107
   ATP + 1,2-Dianteisopentadecanoyl-sn-glycerol <-> ADP + 1,2-dianteisopentadecanoyl-sn-glycerol 3-phosphate  (cytosol_0)
   Genes: WP_003416883.1 or BKU49_RS16900 or BKU49_RS11755 or WP_003411603.1

98. Lysophospholipase L2 (2-acylglycerophosphotidate, n-C12:0) (rxn08817_c0), EC 3.1.1.5
   H2O + 2-dodecanoyl-sn-glycerol 3-phosphate <-> 2 H+ + Glycerol-3-phosphate + ddca  (cytosol_0)
   Genes: BKU49_RS00965 or WP_003401112.1

99. Lysophospholipase L1 (2-acylglycerophosphotidate, n-C12:0) (periplasm) (rxn08796_c0), EC 3.1.1.5
   H2O + 1-dodecanoyl-sn-glycerol 3-phosphate <-> H+ + Glycerol-3-phosphate + ddca  (cytosol_0)
   Genes: BKU49_RS00965 or WP_003401112.1

100. Lysophospholipase L2 (2-acylglycerophosphotidate, n-C18:1) (rxn08823_c0), EC 3.1.1.5
   H2O + 2-octadec-11-enoyl-sn-glycerol 3-phosphate <-> 2 H+ + Glycerol-3-phosphate + octadecenoate  (cytosol_0)
   Genes: WP_003401112.1 or BKU49_RS00965

101. Lysophospholipase L1 (2-acylglycerophosphotidate, n-C18:1) (periplasm) (rxn08802_c0), EC 3.1.1.5
   H2O + 1-octadec-11-enoyl-sn-glycerol 3-phosphate <-> 2 H+ + Glycerol-3-phosphate + octadecenoate  (cytosol_0)
   Genes: WP_003401112.1 or BKU49_RS00965

102. Lysophospholipase L1 (2-acylglycerophosphotidate, n-C16:0) (periplasm) (rxn08799_c0), EC 3.1.1.5
   H2O + 1-hexadecanoyl-sn-glycerol 3-phosphate <-> 2 H+ + Glycerol-3-phosphate + Palmitate  (cytosol_0)
   Genes: BKU49_RS00965 or WP_003401112.1

103. Phosphatidylglycerol synthase (n-C16:0) (rxn09111_c0), EC 2.7.8.5
   Glycerol-3-phosphate + CDP-1,2-dihexadecanoylglycerol <-> CMP + Phosphatidylglycerophosphate dihexadecanoyl  (cytosol_0)
   Genes: WP_003409227.1 or BKU49_RS14385 or WP_003414035.1 or BKU49_RS09485

104. Phosphatidylglycerol synthase (n-C18:1) (rxn09114_c0), EC 2.7.8.5
   Glycerol-3-phosphate + CDP-1,2-dioctadec-11-enoylglycerol <-> CMP + Phosphatidylglycerophosphate dioctadec-11-enoyl  (cytosol_0)
   Genes: BKU49_RS09485 or WP_003414035.1 or BKU49_RS14385 or WP_003409227.1

105. Lysophospholipase L2 (2-acylglycerophosphotidate, n-C18:0) (rxn08822_c0), EC 3.1.1.5
   H2O + 2-octadecanoyl-sn-glycerol 3-phosphate <-> 2 H+ + Glycerol-3-phosphate + ocdca  (cytosol_0)
   Genes: WP_003401112.1 or BKU49_RS00965

106. isopentadecanoyl-glycerol-3-phosphate O-acyltransferase (rxn10208_c0), EC 2.3.1.15
   Glycerol-3-phosphate + fa3coa -> CoA + 1-isopentadecanoyl-sn-glycerol 3-phosphate  (cytosol_0)
   Genes: BKU49_RS12995 or WP_009938390.1 or WP_003901413.1 or BKU49_RS08180

107. isopentadecanoyl-1-acylglycerol-3-phosphate O-acyltransferase (rxn10217_c0), EC 2.3.1.51
   fa3coa + 1-isopentadecanoyl-sn-glycerol 3-phosphate -> CoA + H+ + 1,2-diisopentadecanoyl-sn-glycerol 3-phosphate  (cytosol_0)
   Genes: BKU49_RS15850 or WP_003420824.1 or WP_003420820.1 or BKU49_RS20015 or WP_003415914.1 or BKU49_RS20005 or WP_003420827.1 or BKU49_RS20010

108. isopentadecanoyl-Diacylglycerol kinase (rxn10256_c0), EC 2.7.1.107
   ATP + 1,2-Diisopentadecanoyl-sn-glycerol <-> ADP + 1,2-diisopentadecanoyl-sn-glycerol 3-phosphate  (cytosol_0)
   Genes: WP_003416883.1 or BKU49_RS11755 or BKU49_RS16900 or WP_003411603.1

109. isopentadecanoyl-phosphatidate cytidylyltransferase (rxn10223_c0), EC 2.7.7.41
   CTP + 1,2-diisopentadecanoyl-sn-glycerol 3-phosphate <-> PPi + H+ + CDP-1,2-diisopentadecanoylglycerol  (cytosol_0)
   Genes: WP_003414661.1 or BKU49_RS15085

110. isopentadecanoyl-CDPdiacylglycerol-serine O-phosphatidyltransferase (rxn10229_c0), EC 2.7.8.8
   L-Serine + CDP-1,2-diisopentadecanoylglycerol -> CMP + 2 H+ + Diisopentadecanoylphosphatidylserine  (cytosol_0)
   Genes: BKU49_RS02235 or WP_003906370.1